One subsystem of SRR9220317.asm1 (Gibbons-Lab/2021_microbiome_course_data), a genome-scale metabolic model of an organism or community that the file does not name: 12 reactions and 11 genes.
The model file names no subsystems; reactions are grouped by the subsystem or pathway that their identifiers have in BiGG, VMH, KEGG or MetaCyc, so a group may be only a fragment of its pathway.

1. Folate reductase, EC 1.5.1.3
   Folate + NADPH + H+ → 7,8-Dihydrofolate + NADP+  (cytosol)
   Genes: k141_23_459
   Rhea 31103, 31104; KEGG R02236; MetaNetX MNXR97400

2. Formate-tetrahydrofolate ligase, EC 6.3.4.3
   ATP + Formate + 5,6,7,8-Tetrahydrofolate → 10-Formyltetrahydrofolate + ADP + Phosphate  (cytosol)
   Genes: k141_17_19 or k141_23_231
   Rhea 20221, 20222; KEGG R00943; MetaNetX MNXR99672

3. Methenyltetrahydrofolate cyclohydrolase, EC 1.5.1.15, 3.5.4.9
   H2O + 5,10-Methenyltetrahydrofolate ⇌ 10-Formyltetrahydrofolate + H+  (cytosol)
   Genes: k141_17_19 or k141_23_231
   Rhea 23700, 23701; KEGG R01655; MetaNetX MNXR101748

4. Glycine Cleavage System, EC 1.4.4.2, 1.8.1.4, 2.1.2.10
   Glycine + NAD+ + 5,6,7,8-Tetrahydrofolate → CO2 + 5,10-Methylenetetrahydrofolate + NADH + Ammonium  (cytosol)
   Genes: k141_14_48 or (k141_14_48 and k141_26_193)
   Rhea 27758, 27759; KEGG R01221; MetaNetX MNXR100330

5. Methylenetetrahydrofolate dehydrogenase (NADP), EC 1.5.1.5
   5,10-Methylenetetrahydrofolate + NADP+ ⇌ 5,10-Methenyltetrahydrofolate + NADPH  (cytosol)
   Genes: k141_17_19 or k141_23_231
   Rhea 22812, 22813; KEGG R01220; MetaNetX MNXR101749

6. Methenyltetrahydrofolate cyclohydrolase, EC 1.5.1.15, 3.5.4.9
   H2O + 5,10-Methenyltetrahydrofolate → 10-Formyltetrahydrofolate + H+  (cytosol)
   Genes: k141_17_19
   Rhea 23700, 23701; KEGG R01655; MetaNetX MNXR101748

7. Tetrahydrofolate aminomethyltransferase, EC 2.1.2.10
   H2O + 5,10-Methenyltetrahydrofolate → 5-Formyltetrahydrofolate + H+  (cytosol)
   Genes: k141_7_242
   Rhea 34767, 34768; KEGG R02300; MetaNetX MNXR99614

8. 5 formethyltetrahydrofolate cyclo ligase, EC 6.3.3.2
   5-Formyltetrahydrofolate + ATP → ADP + 5,10-Methenyltetrahydrofolate + Phosphate  (cytosol)
   Genes: k141_23_350
   Rhea 10488, 10489; KEGG R02301; MetaNetX MNXR99668

9. Methylenetetrahydrofolate dehydrogenase  NAD, EC 1.5.1.15
   5,10-Methylenetetrahydrofolate + NAD+ → 5,10-Methenyltetrahydrofolate + NADH  (cytosol)
   Genes: k141_17_19
   Rhea 22892, 22893; KEGG R01218; MetaNetX MNXR101750

10. 5 10 methylenetetrahydrofolatereductase  NADPH, EC 1.5.1.20
   2 H+ + 5,10-Methylenetetrahydrofolate + NADPH → 5-Methyltetrahydrofolate + NADP+  (cytosol)
   Genes: k141_7_89
   Rhea 19817, 19818; KEGG R01224; MetaNetX MNXR101752

11. 2-amino-4-hydroxy-6-hydroxymethyldihydropteridine diphosphokinase
   2 Amino 4 hydroxy 6 hydroxymethyl 7 8 dihydropteridine + ATP → 2 Amino 4 hydroxy 6 hydroxymethyl 7 8 dihydropteridine diphosphate + AMP + H+  (cytosol)
   Genes: k141_4_59 or k141_4_60 or k141_4_61
   MetaNetX MNXR138523

12. Dihydropteroate synthase, EC 2.5.1.15
   2 Amino 4 hydroxy 6 hydroxymethyl 7 8 dihydropteridine diphosphate + 4-Aminobenzoate → Dihydropteroate + Diphosphate  (cytosol)
   Genes: k141_4_60
   MetaNetX MNXR143108

Subsystem: Folate Metabolism